# Cardiolipin Biosynthesis CL(16:0/16:0/20:3(11Z,14Z,17Z)/18:0) (SMP0663929)

Organism: Rattus norvegicus
Category: Metabolite Pathway / Metabolic
Propagated by homology from SMP0223415

## Summary
Cardiolipin (CL) is an important component of the inner mitochondrial membrane where it constitutes about 20% of the total lipid composition. It is essential for the optimal function of numerous enzymes that are involved in mitochondrial energy metabolism (Wikipedia). Cardiolipin biosynthesis occurs mainly in the mitochondria, but there also exists an alternative synthesis route for CDP-diacylglycerol that takes place in the endoplasmic reticulum. This second route may supplement this pathway. All membrane-localized enzymes are coloured dark green in the image. First, dihydroxyacetone phosphate (or glycerone phosphate) from glycolysis is used by the cytosolic enzyme glycerol-3-phosphate dehydrogenase [NAD(+)] to synthesize sn-glycerol 3-phosphate. Second, the mitochondrial outer membrane enzyme glycerol-3-phosphate acyltransferase esterifies an acyl-group to the sn-1 position of sn-glycerol 3-phosphate to form 1-acyl-sn-glycerol 3-phosphate (lysophosphatidic acid or LPA). Third, the enzyme 1-acyl-sn-glycerol-3-phosphate acyltransferase converts LPA into phosphatidic acid (PA or 1,2-diacyl-sn-glycerol 3-phosphate) by esterifying an acyl-group to the sn-2 position of the glycerol backbone. PA is then transferred to the inner mitochondrial membrane to continue cardiolipin synthesis. Fourth, magnesium-dependent phosphatidate cytidylyltransferase catalyzes the conversion of PA into CDP-diacylglycerol. Fifth, CDP-diacylglycerol--glycerol-3-phosphate 3-phosphatidyltransferase synthesizes phosphatidylglycerophosphate (PGP). Sixth, phosphatidylglycerophosphatase and protein-tyrosine phosphatase dephosphorylates PGP to form phosphatidylglycerol (PG). Last, cardiolipin synthase catalyzes the synthesis of cardiolipin by transferring a phosphatidyl group from a second CDP-diacylglycerol to PG. It requires a divalent metal cation cofactor.

## References
PMID 15057822, PMID 22673903, PMID 15489334, PMID 15632090